Purine metabolism in Peptoniphilus duerdenii ATCC BAA-1640
Subsystem of 862517.3 (emmamglass/ProbioticsAndWomensHealth), a genome-scale metabolic model of Peptoniphilus duerdenii ATCC BAA-1640. It holds 60 reactions and 70 genes.
The model file names no subsystems; reactions are grouped by the subsystem or pathway that their identifiers have in BiGG, VMH, KEGG or MetaCyc, so a group may be only a fragment of its pathway.
Gene identifiers with a prefix, such as tce:A3L02_01420, appear to be sequence matches in KEGG and can belong to other species.

1. 5-carboxyamino-1-(5-phospho-D-ribosyl)imidazole carboxymutase (rxn05115_c), EC 5.4.99.18
   5'-Phosphoribosyl-4-carboxy-5-aminoimidazole -> 5-phosphoribosyl-5-carboxyaminoimidazole + H+  (cytosol)
   Genes: tce:A3L02_01420 or phar:NCTC13077_01026

2. Sulfate Adenylyltransferase (rxn33490_c), EC 2.7.7.4
   PPi + APS -> Sulfate + ATP  (cytosol)
   Genes: arac:E0W69_020030 or rpd:RPD_1153 or nmv:NITMOv2_0338 or hhl:Halha_2370 or brc:BCCGELA001_32535 or rpc:RPC_4017 or epe:CI789_00635

3. Adenylate Cyclase, Nucleus (rxn35429_c), EC 4.6.1.1
   ATP -> cAMP + PPi + H+  (cytosol)
   Genes: mtun:MTUNDRAET4_3141 or lfs:HFV01_24045 or sulr:B649_05835 or aba:Acid345_2395 or bof:FQV39_14950 or len:LEP3755_10520 or ter:Tery_3412 or swi:Swit_1235 or rca:Rcas_3177 or phar:NCTC13077_00903

4. Guanylate Cyclase, Nucleus (rxn35443_c), EC 4.6.1.1, 4.6.1.2
   GTP -> cGMP + PPi + H+  (cytosol)
   Genes: mtun:MTUNDRAET4_3141 or lfs:HFV01_24045 or sulr:B649_05835 or aba:Acid345_2395 or bof:FQV39_14950 or len:LEP3755_10520 or ter:Tery_3412 or swi:Swit_1235 or rca:Rcas_3177 or phar:NCTC13077_00903

5. GTP:pyruvate 2-O-phosphotransferase (rxn35442_c), EC 2.7.1.40
   GDP + Phosphoenolpyruvate + H+ <-> Pyruvate + GTP  (cytosol)
   Genes: ped:ING2D1G_1580

6. dATP:pyruvate O2-phosphotransferase (rxn35430_c), EC 2.7.1.40
   Phosphoenolpyruvate + H+ + dGDP <-> dGTP + Pyruvate  (cytosol)
   Genes: ped:ING2D1G_1580

7. dATP:pyruvate 2-O-phosphotransferase (rxn35439_c), EC 2.7.1.40
   dADP + Phosphoenolpyruvate + H+ <-> dATP + Pyruvate  (cytosol)
   Genes: ped:ING2D1G_1580

8. 2'-Deoxyguanosine 5'-triphosphate diphosphohydrolase (rxn32974_c), EC 3.6.1.-, 3.6.1.19
   H2O + dGTP -> PPi + 2 H+ + dGMP  (cytosol)
   Genes: cst:CLOST_0588 or hadh:FRZ61_49710 or pbq:C3V37_07720

9. Dgmp Phosphotransferase (rxn32939_c), EC 2.7.4.12, 2.7.4.8
   dGMP + ATP + H+ <-> dGDP + ADP  (cytosol)
   Genes: ped:ING2D1G_0588 or ped:ING2D1G_1267

10. 2'-Deoxyguanosine 5'-diphosphate:oxidized-thioredoxin (rxn30429_c), EC 1.17.4.1
   GDP + trdrd <-> H2O + dGDP + trdox  (cytosol)
   Genes: fma:FMG_1236 or phar:NCTC13077_01636 or pbq:C3V37_05905

11. 2'-Deoxyadenosine 5'-diphosphate:oxidized-thioredoxin (rxn30428_c), EC 1.17.4.1
   ADP + trdrd <-> H2O + dADP + trdox  (cytosol)
   Genes: fma:FMG_1236 or phar:NCTC13077_01636 or pbq:C3V37_05905

12. Atp:Damp Phosphotransferase (rxn32473_c), EC 2.7.4.11, 2.7.4.3
   ATP + H+ + dAMP <-> ADP + dADP  (cytosol)
   Genes: ped:ING2D1G_1099

13. 2'-Deoxyguanosine 5'-monophosphate phosphohydrolase (rxn32378_c), EC 3.1.3.5
   H2O + dGMP -> Deoxyguanosine + Phosphate  (cytosol)
   Genes: bana:BARAN1_0251 or mdv:C5Q96_06450 or piv:NCTC13079_01067

14. dGTP triphosphohydrolase (rxn01352_c), EC 3.1.5.1
   H2O + dGTP <-> Triphosphate + Deoxyguanosine + H+  (cytosol)
   Genes: phar:NCTC13077_00947

15. 5'-Nucleotidase (rxn31973_c), EC 3.1.3.5
   H2O + AMP -> Adenosine + Phosphate  (cytosol)
   Genes: bana:BARAN1_0251 or mdv:C5Q96_06450 or piv:NCTC13079_01067

16. N-Ribosyladenine Ribohydrolase (rxn37586_c), EC 3.2.2.1, 3.2.2.7
   H2O + Adenosine <-> Adenine + beta-D-Ribofuranose  (cytosol)
   Genes: csci:HDCHBGLK_01894

17. ADENPRIBOSYLTRAN-RXN (rxn38024_c), EC 2.4.2.7, 2.4.2.8
   Adenine + PRPP -> AMP + PPi + H+  (cytosol)
   Genes: phar:NCTC13077_01339 or syf:Synpcc7942_2454 or fmo:C4N19_10920 or ped:ING2D1G_0433

18. Purine Nucleoside Phosphorylase (rxn30188_c), EC 2.4.2.1
   Phosphate + Adenosine <-> Adenine + Ribose 1-phosphate  (cytosol)
   Genes: pmic:NW74_05955 or phar:NCTC13077_00613 or lbw:C3V36_13045

19. Deoxyadenosine:orthophosphate ribosyltransferase (rxn01859_c), EC 2.4.2.1
   Adenine + deoxyribose-1-phosphate -> Phosphate + Deoxyadenosine  (cytosol)
   Genes: pmic:NW74_05955 or phar:NCTC13077_00613 or lbw:C3V36_13045

20. Inosine:Phosphate Alpha-D-Ribosyltransferase (rxn01358_c), EC 2.4.2.1, 2.4.2.15
   HYXN + Ribose 1-phosphate -> Phosphate + Inosine  (cytosol)
   Genes: pmic:NW74_05955 or phar:NCTC13077_00613 or lbw:C3V36_13045

21. 5'-AMP nucleotidase (rxn30907_c), EC 3.1.3.5, 3.1.3.99
   H2O + IMP <-> Inosine + Phosphate  (cytosol)
   Genes: bana:BARAN1_0251 or mdv:C5Q96_06450 or piv:NCTC13079_01067

22. Inosinase (rxn37600_c), EC 3.2.2.1, 3.2.2.2
   H2O + Inosine <-> HYXN + beta-D-Ribofuranose  (cytosol)
   Genes: csci:HDCHBGLK_01894

23. Hypoxanthine Phosphoribosyltransferase (rxn32969_c), EC 2.4.2.8
   HYXN + PRPP -> IMP + PPi + H+  (cytosol)
   Genes: phar:NCTC13077_01339 or fmo:C4N19_10920

24. IMP dehydrogenase (rxn27944_c), EC 1.1.1.205
   H2O + NAD + IMP <-> NADH + H+ + XMP  (cytosol)
   Genes: ped:ING2D1G_0605 or mja:MJ_1616

25. Xanthosine 5'-Phosphate Phosphohydrolase (rxn33762_c), EC 3.1.3.5
   H2O + XMP -> Xanthosine + Phosphate  (cytosol)
   Genes: bana:BARAN1_0251 or mdv:C5Q96_06450 or piv:NCTC13079_01067

26. RXN0-363 (rxn32246_c), EC 3.2.2.1, 3.2.2.8
   H2O + Xanthosine <-> D-Ribose + XAN  (cytosol)
   Genes: csci:HDCHBGLK_01894

27. Xmp:Pyrophosphate Phosphoribosyltransferase (rxn33365_c), EC 2.4.2.22, 2.4.2.8
   XAN + PRPP -> XMP + PPi + H+  (cytosol)
   Genes: phar:NCTC13077_01339 or phar:NCTC13077_00561 or fmo:C4N19_10920

28. Gmp Synthetase (rxn27919_c), EC 6.3.4.1, 6.3.5.2
   ATP + NH3 + XMP -> PPi + AMP + 3 H+ + GMP  (cytosol)
   Genes: ped:ING2D1G_0335

29. Guanylate Kinase (rxn32176_c), EC 2.7.4.8
   ATP + H+ + GMP <-> GDP + ADP  (cytosol)
   Genes: ped:ING2D1G_0588 or ped:ING2D1G_1267

30. 5'-AMP nucleotidase (rxn30908_c), EC 3.1.3.5
   H2O + GMP <-> Guanosine + Phosphate  (cytosol)
   Genes: bana:BARAN1_0251 or mdv:C5Q96_06450 or piv:NCTC13079_01067

31. Guanosine ribohydrolase (rxn15229_c), EC 3.2.2.1
   H2O + Guanosine <-> Guanine + beta-D-Ribofuranose  (cytosol)
   Genes: csci:HDCHBGLK_01894

32. Diphosphate 5-Phospho-Alpha-D-Ribosyltransferase (rxn32386_c), EC 2.4.2.22, 2.4.2.7, 2.4.2.8
   Guanine + PRPP -> GMP + PPi + H+  (cytosol)
   Genes: phar:NCTC13077_01339 or phar:NCTC13077_00561 or syf:Synpcc7942_2454 or fmo:C4N19_10920 or ped:ING2D1G_0433

33. Deoxyguanosine:orthophosphate ribosyltransferase (rxn01446_c), EC 2.4.2.1, 2.4.2.4
   Guanine + deoxyribose-1-phosphate -> Phosphate + Deoxyguanosine  (cytosol)
   Genes: pmic:NW74_05955 or phar:NCTC13077_00613 or lbw:C3V36_13045

34. Purine Nucleoside Phosphorylase (rxn30189_c), EC 2.4.2.1, 2.4.2.15
   Guanine + Ribose 1-phosphate -> Phosphate + Guanosine  (cytosol)
   Genes: pmic:NW74_05955 or phar:NCTC13077_00613 or lbw:C3V36_13045

35. GMP synthase (rxn38134_c), EC 6.3.5.2
   H2O + ATP + L-Glutamine + XMP -> PPi + AMP + L-Glutamate + 3 H+ + GMP  (cytosol)
   Genes: ped:ING2D1G_0335

36. Xanthosine:Orthophosphate Ribosyltransferase (rxn33382_c), EC 2.4.2.-, 2.4.2.1
   XAN + Ribose 1-phosphate -> Phosphate + Xanthosine  (cytosol)
   Genes: pmic:NW74_05955 or phar:NCTC13077_00613 or lbw:C3V36_13045

37. Deoxyinosine:orthophosphate ribosyltransferase (rxn01985_c), EC 2.4.2.1, 2.4.2.4
   HYXN + deoxyribose-1-phosphate -> Deoxyinosine + Phosphate  (cytosol)
   Genes: pmic:NW74_05955 or phar:NCTC13077_00613 or lbw:C3V36_13045

38. 2'-Deoxyadenosine 5'-monophosphate phosphohydrolase (rxn33474_c), EC 3.1.3.5
   dAMP + H2O -> Deoxyadenosine + Phosphate  (cytosol)
   Genes: bana:BARAN1_0251 or mdv:C5Q96_06450 or piv:NCTC13079_01067

39. 3.6.4.9-RXN (rxn38233_c), EC 3.6.1.15, 3.6.1.3, 3.6.1.5
   H2O + ATP -> ADP + Phosphate + H+  (cytosol)
   Genes: has:Halsa_1698 or dvl:Dvul_0060 or acg:AWM71_05755 or phar:NCTC13077_00022 or aaxa:NCTC10138_00241 or saf:SULAZ_1426 or rbp:B6259_01735

40. Glutamine Ribosylpyrophosphate 5-Phosphate Amidotransferase (rxn28100_c), EC 2.4.2.14
   H2O + L-Glutamine + PRPP -> 5-Phosphoribosylamine + PPi + L-Glutamate + H+  (cytosol)
   Genes: elim:B2M23_13565

41. 2'-Deoxyinosine-5'-triphosphate pyrophosphohydrolase (rxn02518_c), EC 3.6.1.-, 3.6.1.19
   dITP + H2O -> dIMP + PPi + 2 H+  (cytosol)
   Genes: cst:CLOST_0588 or hadh:FRZ61_49710 or pbq:C3V37_07720

42. XTP pyrophosphohydrolase (rxn01962_c), EC 3.6.1.-, 3.6.1.19, 3.6.1.66
   XTP + H2O -> PPi + 2 H+ + XMP  (cytosol)
   Genes: cst:CLOST_0588 or hadh:FRZ61_49710 or pbq:C3V37_07720

43. GTP diphosphohydrolase (diphosphate-forming) (rxn33568_c), EC 3.6.1.19, 3.6.1.8
   H2O + GTP -> PPi + 2 H+ + GMP  (cytosol)
   Genes: cst:CLOST_0588 or hadh:FRZ61_49710 or pbq:C3V37_07720

44. Inosine 5'-triphosphate pyrophosphohydrolase (rxn32148_c), EC 3.6.1.-, 3.6.1.19, 3.6.1.8
   H2O + ITP -> PPi + 2 H+ + IMP  (cytosol)
   Genes: cst:CLOST_0588 or hadh:FRZ61_49710 or pbq:C3V37_07720

45. Phosphoribosylglycinamide Formyltransferase (rxn32750_c), EC 2.1.2.2
   10-Formyltetrahydrofolate + GAR <-> H+ + Tetrahydrofolate + N-Formyl-GAR  (cytosol)
   Genes: phar:NCTC13077_01024

46. 10-Formyltetrahydrofolate:5'-phosphoribosyl-5-amino-4- (rxn27692_c), EC 2.1.2.3
   10-Formyltetrahydrofolate + AICAR <-> FAICAR + Tetrahydrofolate  (cytosol)
   Genes: phar:NCTC13077_01023

47. IMP 1,2-hydrolase (decyclizing) (rxn30710_c), EC 2.1.2.3, 3.5.4.10
   FAICAR -> H2O + IMP  (cytosol)
   Genes: phar:NCTC13077_01023

48. Phosphoribosylformylglycinamidine Synthase (rxn32174_c), EC 6.3.5.3
   H2O + ATP + L-Glutamine + N-Formyl-GAR -> ADP + Phosphate + L-Glutamate + H+ + 5'-Phosphoribosylformylglycinamidine  (cytosol)
   Genes: ped:ING2D1G_1315

49. Phosphoribosylformylglycinamidine Cyclo-Ligase (rxn32851_c), EC 6.3.3.1
   5'-Phosphoribosylformylglycinamidine + ATP <-> AIR + ADP + Phosphate + H+  (cytosol)
   Genes: phar:NCTC13077_01025 or clt:CM240_2724 or erm:EYR00_11420 or ruk:A4V00_16220

50. Adenylylsulfate Kinase (rxn27688_c), EC 2.7.1.25
   ATP + APS <-> ADP + 3-phosphoadenylylsulfate + H+  (cytosol)
   Genes: rpd:RPD_1153 or nmv:NITMOv2_0338 or hhl:Halha_2370 or brc:BCCGELA001_32535 or rpc:RPC_4017

51. Gtp Diphosphokinase (rxn33193_c), EC 2.7.6.5
   ATP + GTP <-> Guanosine 5'-triphosphate,3'-diphosphate + AMP + 2 H+  (cytosol)
   Genes: suls:Sdiek1_2831 or ped:ING2D1G_0880

52. Guanosine-5'-Triphosphate,3'-Diphosphate Pyrophosphatase (rxn33412_c), EC 3.6.1.11, 3.6.1.40
   H2O + Guanosine 5'-triphosphate,3'-diphosphate -> Guanosine 3',5'-bis(diphosphate) + Phosphate + H+  (cytosol)
   Genes: tid:Thein_0147 or apr:Apre_0493

53. Guanosine-3',5'-bis(diphosphate) 3'-pyrophosphohydrolase (rxn33062_c), EC 3.1.7.2
   H2O + Guanosine 3',5'-bis(diphosphate) -> PPi + GDP  (cytosol)
   Genes: ped:ING2D1G_0880

54. Adp-Ribose Pyrophosphatase (rxn28560_c), EC 3.6.1.-, 3.6.1.13, 3.6.1.21
   ADPribose + H2O -> AMP + 2 H+ + ribose-5-phosphate  (cytosol)
   Genes: ped:ING2D1G_0258 or nob:CW736_12500

55. Phosphoribosylaminoimidazole-Succinocarboxamide Synthetase (rxn37546_c), EC 6.3.2.6
   ATP + L-Aspartate + 5'-Phosphoribosyl-4-carboxy-5-aminoimidazole -> SAICAR + ADP + Phosphate + 2 H+  (cytosol)
   Genes: phar:NCTC13077_01027

56. ATP:carbamate phosphotransferase (rxn37674_c), EC 2.7.2.2
   ADP + 2 H+ + Carbamoylphosphate -> ATP + CO2 + NH3  (cytosol)
   Genes: faa:HMPREF0389_00535

57. 1-(5'-Phosphoribosyl)-5-Amino-4-Imidazolecarboxamide:Pyrophosphate Phosphoribosyltransferase (rxn03039_c), EC 2.4.2.7
   5-Amino-4-imidazolecarboxyamide + PRPP -> AICAR + PPi + H+  (cytosol)
   Genes: syf:Synpcc7942_2454 or ped:ING2D1G_0433

58. APS:ATP adenylyltransferase (rxn35431_c), EC 2.7.7.53
   ATP + APS -> AppppA + Sulfate + H+  (cytosol)
   Genes: pho:PH1001 or salo:EF888_12865

59. ADP:ATP adenylyltransferase (rxn35428_c), EC 2.7.7.53
   ATP + ADP -> Phosphate + H+ + AppppA  (cytosol)
   Genes: pho:PH1001 or salo:EF888_12865

60. Adenylokinase (rxn27685_c), EC 2.7.4.3
   ATP + AMP + H+ <-> 2 ADP  (cytosol)
   Genes: ped:ING2D1G_1099